Valine, leucine, and isoleucine metabolism in Prevotella enoeca JCM 12259
Subsystem of AGORA 1.03 Prevotella enoeca JCM 12259, a genome-scale metabolic model of Prevotella enoeca JCM 12259. It holds 7 reactions and 3 genes.

1. Isoleucine Transaminase, EC 2.6.1.42
   2-Oxoglutarate + L-isoleucine <=> 3-methyl-2-oxopentanoate + L-glutamate(1-)  (cytosol)
   Genes: g.242258.CDS.2411 or g.242258.CDS.2759

2. 2-oxoisovalerate dehydrogenase (acylating; 3-methyl-2-oxopentanoate), EC 1.2.1, 1.2.1.25
   3-methyl-2-oxopentanoate + CoA + NAD+ => 2-methylbutanoyl-CoA(4-) + CO2 + NADH  (cytosol)
   Genes: unknown gene

3. Leucine Transaminase, EC 2.6.1.42, 2.6.1.6, 2.6.1.67
   2-Oxoglutarate + L-leucine <=> 4-methyl-2-oxopentanoate + L-glutamate(1-)  (cytosol)
   Genes: g.242258.CDS.2759 or g.242258.CDS.2411

4. 2-oxoisovalerate dehydrogenase (acylating; 4-methyl-2-oxopentaoate), EC 1.2.1, 1.2.1.25
   4-methyl-2-oxopentanoate + CoA + NAD+ <=> CO2 + Isovaleryl-CoA + NADH  (cytosol)
   Genes: unknown gene

5. Valine Transaminase, EC 2.6.1.42, 2.6.1.6
   2-Oxoglutarate + L-valine <=> 3-methyl-2-oxobutanoate + L-glutamate(1-)  (cytosol)
   Genes: g.242258.CDS.2759 or g.242258.CDS.2411

6. 2-oxoisovalerate dehydrogenase (acylating; 3-methyl-2-oxobutanoate), EC 1.2.1.25
   3-methyl-2-oxobutanoate + CoA + NAD+ => CO2 + isobutyryl-CoA(4-) + NADH  (cytosol)

7. Methylmalonyl Coenzyme A Decarboxylase, EC 4.1.1.41, 4.1.1.9
   H+ + (S)-methylmalonyl-CoA(5-) => CO2 + Propanoyl-CoA  (cytosol)
   Genes: g.242258.CDS.1387

Genes: g.242258.CDS.2411, g.242258.CDS.2759, g.242258.CDS.1387